Quorum sensing - Sphingobium sp. WTD-1
KEGG pathway spwt02024
Organism: Sphingobium sp. WTD-1 (Prokaryotes > Bacteria > Alphaproteobacteria > Sphingobium)
Projected from a reference pathway through KEGG orthologs, so not all of it need apply to this organism.
Only part of this genome's gene assignments is listed here.
Class: Cellular Processes > Cellular community - prokaryotes

Quorum sensing (QS) is a regulatory system that allows bacteria to share information about cell density and adjust gene expression accordingly. All QS bacteria produce and release chemical signal molecules called autoinducers (AIs) that increase in concentration as a function of cell density. The most commonly studied AIs belong to one of the following three categories: acylated homoserine lactones, also referred to as AI-1, used by Gram-negative bacteria; peptide signals, used by Gram-positive bacteria; and AI-2, used by both Gram-negative and Gram-positive bacteria. QS can be divided into at least 4 steps: production of AIs by the bacterial cell; release of AIs, either actively or passively, into the surrounding environment; recognition of AIs by specific receptors; and leading to changes in gene regulation once they exceed a threshold concentration. The processes controlled by QS include virulence, competence, conjugation, antibiotic production, motility, sporulation, and biofilm formation.

[Genes]
* ribA (N6H05_04195): GTP cyclohydrolase II [K01497; EC 3.5.4.25]
* N6H05_10910: 3-deoxy-7-phosphoheptulonate synthase [K01626; EC 2.5.1.54]
* trpE (N6H05_21870): anthranilate synthase component I [K01657; EC 4.1.3.27]
* N6H05_13660: anthranilate synthase component II [K01658; EC 4.1.3.27]
* N6H05_16985: AMP-binding protein [K01897; EC 6.2.1.3]
* N6H05_26365: long-chain fatty acid--CoA ligase [K01897; EC 6.2.1.3]
* secA (N6H05_15900): preprotein translocase subunit SecA [K03070; EC 7.4.2.8]
* secB (N6H05_24485): preprotein translocase subunit SecB [K03071]
* secE (N6H05_12370): preprotein translocase subunit SecE [K03073]
* secG (N6H05_21855): preprotein translocase subunit SecG [K03075]
* secY (N6H05_05985): preprotein translocase subunit SecY [K03076]
* ffh (N6H05_11505): signal recognition particle subunit SRP54 [K03106; EC 3.6.5.4]
* ftsY (N6H05_24015): fused signal recognition particle receptor [K03110]
* yajC (N6H05_05795): preprotein translocase subunit YajC [K03210]
* yidC (N6H05_00385): YidC/Oxa1 family membrane protein insertase [K03217]
* hfq (N6H05_15665): host factor-I protein [K03666]
* trbL (N6H05_02250): type IV secretion system protein TrbL [K07344]
* trbL (N6H05_08140): type IV secretion system protein TrbL [K07344]
* trbL (N6H05_09855): type IV secretion system protein TrbL [K07344]
* ribD (N6H05_06745): bifunctional diaminohydroxyphosphoribosylaminopyrimidine deaminase/5-amino-6-(5-phosphoribosylamino)uracil reductase RibD [K11752; EC 3.5.4.26, 1.1.1.193]
* trbB (N6H05_02275): type IV secretion system protein TrbB [K20527; EC 7.4.2.8]
* trbB (N6H05_08110): type IV secretion system protein TrbB [K20527; EC 7.4.2.8]
* trbB (N6H05_09825): type IV secretion system protein TrbB [K20527; EC 7.4.2.8]
* trbE (N6H05_02260): type IV secretion system protein TrbE [K20530; EC 7.4.2.8]
* trbE (N6H05_08125): type IV secretion system protein TrbE [K20530; EC 7.4.2.8]
* trbE (N6H05_09840): type IV secretion system protein TrbE [K20530; EC 7.4.2.8]
* trbG (N6H05_02240): type IV secretion system protein TrbG [K20532]
* trbG (N6H05_08150): type IV secretion system protein TrbG [K20532]
* trbG (N6H05_09865): type IV secretion system protein TrbG [K20532]
